Peptide metabolism in Edwardsiella tarda C07 087
Subsystem of AGORA2 Edwardsiella tarda C07 087, a genome-scale metabolic model of Edwardsiella tarda C07 087, version 2.01. It holds 18 reactions and 6 genes.

reaction | equation | compartment | EC | gene rule | PMID
Hydrolysis of L-alanyl-L-aspartate | L-alanyl-L-aspartate + H2O ⇌ L-alanine + L-aspartate | cytosol | 3.4.11.23 | ETAC_RS03630 or ETAC_RS14800 or ETAC_RS05945 or ETAC_RS03900 or ETAC_RS13520 or ETAC_RS06475 | -
Hydrolysis of L-alanyl-L-glutamine | L-alanyl-L-glutamine + H2O ⇌ L-alanine + L-glutamine | cytosol | 3.4.11.23 | ETAC_RS03630 or ETAC_RS14800 or ETAC_RS05945 or ETAC_RS03900 or ETAC_RS13520 or ETAC_RS06475 | -
Hydrolysis of L-alanyl-L-glutamate | L-alanyl-L-glutamate + H2O ⇌ L-alanine + L-glutamate | cytosol | 3.4.11.23 | ETAC_RS03630 or ETAC_RS14800 or ETAC_RS05945 or ETAC_RS03900 or ETAC_RS13520 or ETAC_RS06475 | -
Hydrolysis of L-alanylglycine | L-alanylglycine + H2O ⇌ L-alanine + Glycine | cytosol | 3.4.11.23 | ETAC_RS03630 or ETAC_RS14800 or ETAC_RS05945 or ETAC_RS03900 or ETAC_RS13520 or ETAC_RS06475 | -
Hydrolysis of L-alanyl-L-histidine | L-alanyl-L-histidine + H2O ⇌ L-alanine + L-histidine | cytosol | 3.4.11.23 | ETAC_RS03630 or ETAC_RS14800 or ETAC_RS05945 or ETAC_RS03900 or ETAC_RS13520 or ETAC_RS06475 | -
Hydrolysis of L-alanyl-L-leucine | L-alanyl-L-leucine + H2O ⇌ L-alanine + L-leucine | cytosol | 3.4.11.23 | ETAC_RS03630 or ETAC_RS14800 or ETAC_RS05945 or ETAC_RS03900 or ETAC_RS13520 or ETAC_RS06475 | -
Hydrolysis of L-alanyl-L-threonine | L-alanyl-L-threonine + H2O ⇌ L-alanine + L-threonine | cytosol | 3.4.11.23 | ETAC_RS03630 or ETAC_RS14800 or ETAC_RS05945 or ETAC_RS03900 or ETAC_RS13520 or ETAC_RS06475 | -
Hydrolysis of L-methionyl-L-alanine | H2O + L-methionyl-L-alanine ⇌ L-alanine + L-methionine | cytosol | 3.4.11.23 | ETAC_RS03630 or ETAC_RS14800 or ETAC_RS05945 or ETAC_RS03900 or ETAC_RS13520 or ETAC_RS06475 | -
Hydrolysis of Glycyl-L-methionine | Glycyl-L-methionine + H2O ⇌ Glycine + L-methionine | cytosol | 3.4.11.23 | ETAC_RS03630 or ETAC_RS14800 or ETAC_RS05945 or ETAC_RS03900 or ETAC_RS13520 or ETAC_RS06475 | -
Hydrolysis of Glycyl-L-asparagine | Glycyl-L-asparagine + H2O ⇌ L-asparagine + Glycine | cytosol | 3.4.11.23 | ETAC_RS03630 or ETAC_RS14800 or ETAC_RS05945 or ETAC_RS03900 or ETAC_RS13520 or ETAC_RS06475 | -
Hydrolysis of Glycyl-L-aspartate | Glycyl-L-aspartate + H2O ⇌ L-aspartate + Glycine | cytosol | 3.4.11.23 | ETAC_RS03630 or ETAC_RS14800 or ETAC_RS05945 or ETAC_RS03900 or ETAC_RS13520 or ETAC_RS06475 | -
Hydrolysis of Glycyl-L-glutamine | Glycyl-L-glutamine + H2O ⇌ L-glutamine + Glycine | cytosol | 3.4.11.23 | ETAC_RS03630 or ETAC_RS14800 or ETAC_RS05945 or ETAC_RS03900 or ETAC_RS13520 or ETAC_RS06475 | -
Hydrolysis of Glycyl-L-glutamate | Glycyl-L-glutamate + H2O ⇌ L-glutamate + Glycine | cytosol | 3.4.11.23 | ETAC_RS03630 or ETAC_RS14800 or ETAC_RS05945 or ETAC_RS03900 or ETAC_RS13520 or ETAC_RS06475 | -
Hydrolysis of Glycylleucine | Glycylleucine + H2O ⇌ Glycine + L-leucine | cytosol | 3.4.11.2 | ETAC_RS03630 or ETAC_RS14800 or ETAC_RS05945 or ETAC_RS03900 or ETAC_RS13520 or ETAC_RS06475 | -
Hydrolysis of Glycylphenylalanine | Glycylphenylalanine + H2O ⇌ Glycine + L-phenylalanine | cytosol | 3.4.11.2 | ETAC_RS03630 or ETAC_RS14800 or ETAC_RS05945 or ETAC_RS03900 or ETAC_RS13520 or ETAC_RS06475 | -
Hydrolysis of Prolylglycine | Glycylproline + H2O ⇌ Glycine + L-proline | cytosol | 3.4.13.18 | ETAC_RS03630 or ETAC_RS14800 or ETAC_RS05945 or ETAC_RS03900 or ETAC_RS13520 or ETAC_RS06475 | -
Hydrolysis of Glycyl-L-tyrosine | Glycyl-L-tyrosine + H2O ⇌ Glycine + L-tyrosine | cytosol | 3.4.11.23 | ETAC_RS03630 or ETAC_RS14800 or ETAC_RS05945 or ETAC_RS03900 or ETAC_RS13520 or ETAC_RS06475 | -
Gly-Cys aminopeptidase | Gly-Cys + H2O → L-cysteine + Glycine | cytosol | - | ETAC_RS03630 or ETAC_RS14800 or ETAC_RS05945 or ETAC_RS03900 or ETAC_RS13520 or ETAC_RS06475 | -

Genes: ETAC_RS03630, ETAC_RS14800, ETAC_RS05945, ETAC_RS03900, ETAC_RS13520, ETAC_RS06475